2-Oxocarboxylic acid metabolism - Chryseobacterium piperi
KEGG pathway cpip01210
Organism: Chryseobacterium piperi (Prokaryotes > Bacteria > Bacteroidota > Chryseobacterium)
Derived from the reference map by orthology, which does not show that the pathway is active here.
Class: Pathway map

Valine/isoleucine biosynthesis, pyruvate => valine / 2-oxobutanoate => isoleucine (module M00019, complete in this genome):
1) Pyruvate => (S)-2-Acetolactate. (S)-2-Acetolactate + CO2 <=> 2 Pyruvate (R00226, EC 2.2.1.6). Catalysed by acetolactate synthase I/II/III large subunit: ilvB (CJF12_05415); acetolactate synthase I/III small subunit: CJF12_05410.
2) (S)-2-Acetolactate <=> 3-Hydroxy-3-methyl-2-oxobutanoic acid (R05071, EC 1.1.1.86). Catalysed by ketol-acid reductoisomerase: ilvC (CJF12_05405).
3) 3-Hydroxy-3-methyl-2-oxobutanoic acid => (R)-2,3-Dihydroxy-3-methylbutanoate. (R)-2,3-Dihydroxy-3-methylbutanoate + NADP+ <=> 3-Hydroxy-3-methyl-2-oxobutanoic acid + NADPH + H+ (R04440, EC 1.1.1.86). Catalysed by ketol-acid reductoisomerase: ilvC.
- Alternative to steps 2-3: (S)-2-Acetolactate => (R)-2,3-Dihydroxy-3-methylbutanoate. (R)-2,3-Dihydroxy-3-methylbutanoate + NADP+ <=> (S)-2-Acetolactate + NADPH + H+ (R04439, EC 1.1.1.86). Catalysed by ketol-acid reductoisomerase: ilvC.
4) (R)-2,3-Dihydroxy-3-methylbutanoate => 3-Methyl-2-oxobutanoic acid. (R)-2,3-Dihydroxy-3-methylbutanoate <=> 3-Methyl-2-oxobutanoic acid + H2O (R04441, EC 4.2.1.9). Catalysed by dihydroxy-acid dehydratase: ilvD (CJF12_05420).
5) 3-Methyl-2-oxobutanoic acid <=> L-Valine. L-Valine + 2-Oxoglutarate <=> 3-Methyl-2-oxobutanoic acid + L-Glutamate (R01214, EC 2.6.1.42). Catalysed by branched-chain amino acid aminotransferase: ilvE (CJF12_05425), CJF12_05880.
6) New starting compound: 2-Oxobutanoate => (S)-2-Aceto-2-hydroxybutanoate. Pyruvate + 2-Oxobutanoate <=> (S)-2-Aceto-2-hydroxybutanoate + CO2 (R08648, EC 2.2.1.6). Catalysed by acetolactate synthase I/II/III large subunit: ilvB; acetolactate synthase I/III small subunit: CJF12_05410.
7) (S)-2-Aceto-2-hydroxybutanoate <=> (R)-3-Hydroxy-3-methyl-2-oxopentanoate (R05069, EC 1.1.1.86). Catalysed by ketol-acid reductoisomerase: ilvC.
8) (R)-3-Hydroxy-3-methyl-2-oxopentanoate => (R)-2,3-Dihydroxy-3-methylpentanoate. (R)-2,3-Dihydroxy-3-methylpentanoate + NADP+ <=> (R)-3-Hydroxy-3-methyl-2-oxopentanoate + NADPH + H+ (R05068, EC 1.1.1.86). Catalysed by ketol-acid reductoisomerase: ilvC.
9) (R)-2,3-Dihydroxy-3-methylpentanoate => (S)-3-Methyl-2-oxopentanoic acid. (R)-2,3-Dihydroxy-3-methylpentanoate <=> (S)-3-Methyl-2-oxopentanoic acid + H2O (R05070, EC 4.2.1.9). Catalysed by dihydroxy-acid dehydratase: ilvD.
10) (S)-3-Methyl-2-oxopentanoic acid <=> L-Isoleucine. L-Isoleucine + 2-Oxoglutarate <=> (S)-3-Methyl-2-oxopentanoic acid + L-Glutamate (R02199, EC 2.6.1.42). Catalysed by branched-chain amino acid aminotransferase: ilvE, CJF12_05880.

Citrate cycle, first carbon oxidation, oxaloacetate => 2-oxoglutarate (module M00010, complete in this genome):
1) Oxaloacetate + Acetyl-CoA => Citrate. Citrate + CoA <=> Acetyl-CoA + H2O + Oxaloacetate (R00351, EC 2.3.3.1, 2.3.3.5). Catalysed by citrate synthase: gltA (CJF12_12015); 2-methylcitrate synthase: CJF12_08440.
2) Citrate => Isocitrate. Citrate <=> cis-Aconitate + H2O (R01325, EC 4.2.1.3). Catalysed by aconitate hydratase: acnA (CJF12_04005), CJF12_15610; aconitate hydratase 2 / 2-methylisocitrate dehydratase: CJF12_15615. Then: Isocitrate <=> cis-Aconitate + H2O (R01900, EC 4.2.1.3). Catalysed by aconitate hydratase: acnA, CJF12_15610; aconitate hydratase 2 / 2-methylisocitrate dehydratase: CJF12_15615. Alternatively: Citrate <=> Isocitrate (R01324, EC 4.2.1.3). Catalysed by aconitate hydratase: acnA, CJF12_15610; aconitate hydratase 2 / 2-methylisocitrate dehydratase: CJF12_15615.
3) Isocitrate => 2-Oxoglutarate. Isocitrate + NADP+ <=> Oxalosuccinate + NADPH + H+ (R01899, EC 1.1.1.42). Catalysed by isocitrate dehydrogenase: CJF12_02050. Then: Oxalosuccinate <=> 2-Oxoglutarate + CO2 (R00268, EC 1.1.1.42). Catalysed by isocitrate dehydrogenase: CJF12_02050. Alternatively: Isocitrate + NADP+ <=> 2-Oxoglutarate + CO2 + NADPH + H+ (R00267, EC 1.1.1.42). Catalysed by isocitrate dehydrogenase: CJF12_02050.

Leucine biosynthesis, 2-oxoisovalerate => 2-oxoisocaproate (module M00432, complete in this genome):
1) 3-Methyl-2-oxobutanoic acid + Acetyl-CoA => alpha-Isopropylmalate. alpha-Isopropylmalate + CoA <=> Acetyl-CoA + 3-Methyl-2-oxobutanoic acid + H2O (R01213, EC 2.3.3.13). Catalysed by 2-isopropylmalate synthase: CJF12_04845.
2) alpha-Isopropylmalate => (2R,3S)-3-Isopropylmalate. alpha-Isopropylmalate <=> 2-Isopropylmaleate + H2O (R03968, EC 4.2.1.33). Catalysed by 3-isopropylmalate/(R)-2-methylmalate dehydratase large subunit: leuC (CJF12_04840); 3-isopropylmalate/(R)-2-methylmalate dehydratase small subunit: leuD (CJF12_04835). Then: (2R,3S)-3-Isopropylmalate <=> 2-Isopropylmaleate + H2O (R04001, EC 4.2.1.33). Catalysed by 3-isopropylmalate/(R)-2-methylmalate dehydratase large subunit: leuC; 3-isopropylmalate/(R)-2-methylmalate dehydratase small subunit: leuD.
3) (2R,3S)-3-Isopropylmalate => 4-Methyl-2-oxopentanoate. (2R,3S)-3-Isopropylmalate + NAD+ <=> (2S)-2-Isopropyl-3-oxosuccinate + NADH + H+ (R04426, EC 1.1.1.85). Catalysed by 3-isopropylmalate dehydrogenase: leuB (CJF12_04830). Then: 4-Methyl-2-oxopentanoate + CO2 <=> (2S)-2-Isopropyl-3-oxosuccinate (R01652). Non-enzymatic.

Ornithine biosynthesis, glutamate => ornithine (module M00028, partly present):
1) L-Glutamate => N-Acetyl-L-glutamate. Reaction R00259. No gene is listed for this step.
2) N-Acetyl-L-glutamate => N-Acetyl-L-glutamate 5-phosphate. ATP + N-Acetyl-L-glutamate <=> ADP + N-Acetyl-L-glutamate 5-phosphate (R02649, EC 2.7.2.8). Catalysed by acetylglutamate kinase: argB (CJF12_06730).
3) N-Acetyl-L-glutamate 5-phosphate => N-Acetyl-L-glutamate 5-semialdehyde. N-Acetyl-L-glutamate 5-semialdehyde + Orthophosphate + NADP+ <=> N-Acetyl-L-glutamate 5-phosphate + NADPH + H+ (R03443, EC 1.2.1.38). Catalysed by N-acetyl-gamma-glutamyl-phosphate reductase: CJF12_06745.
4) N-Acetyl-L-glutamate 5-semialdehyde => N-Acetylornithine. N-Acetylornithine + 2-Oxoglutarate <=> N-Acetyl-L-glutamate 5-semialdehyde + L-Glutamate (R02283, EC 2.6.1.11). Catalysed by acetylornithine/N-succinyldiaminopimelate aminotransferase: CJF12_06740, CJF12_18630.
5) N-Acetylornithine => L-Ornithine. N-Acetylornithine + H2O <=> Acetate + L-Ornithine (R00669, EC 3.5.1.16). Catalysed by acetylornithine deacetylase: CJF12_06725.

Isoleucine biosynthesis, pyruvate => 2-oxobutanoate (module M00535, partly present):
1) Pyruvate => (R)-2-Methylmalate. Reaction R07399. No gene is listed for this step.
2) (R)-2-Methylmalate => 2-Methylmaleate. (R)-2-Methylmalate <=> 2-Methylmaleate + H2O (R03896, EC 4.2.1.35). Catalysed by 3-isopropylmalate/(R)-2-methylmalate dehydratase large subunit: leuC; 3-isopropylmalate/(R)-2-methylmalate dehydratase small subunit: leuD.
3) 2-Methylmaleate => D-erythro-3-Methylmalate. 2-Methylmaleate + H2O <=> D-erythro-3-Methylmalate (R03898, EC 4.2.1.35). Catalysed by 3-isopropylmalate/(R)-2-methylmalate dehydratase large subunit: leuC; 3-isopropylmalate/(R)-2-methylmalate dehydratase small subunit: leuD.
4) D-erythro-3-Methylmalate => 2-Oxobutanoate. 2-Oxobutanoate + CO2 + NADH + H+ <=> D-erythro-3-Methylmalate + NAD+ (R00994, EC 1.1.1.85). Catalysed by 3-isopropylmalate dehydrogenase: leuB.

Further reactions:
- L-Aspartate => 4-Phospho-L-aspartate. ATP + L-Aspartate <=> ADP + 4-Phospho-L-aspartate (R00480, EC 2.7.2.4). Catalysed by aspartate kinase: CJF12_00240.
- 4-Phospho-L-aspartate => L-Aspartate 4-semialdehyde. L-Aspartate 4-semialdehyde + Orthophosphate + NADP+ <=> 4-Phospho-L-aspartate + NADPH + H+ (R02291, EC 1.2.1.11). Catalysed by aspartate-semialdehyde dehydrogenase: CJF12_12955.
- Links 2-Oxoglutarate + L-Phenylalanine and L-Glutamate + Phenylpyruvate. L-Phenylalanine + 2-Oxoglutarate <=> Phenylpyruvate + L-Glutamate (R00694, EC 2.6.1.1). Catalysed by aspartate aminotransferase: CJF12_03385, CJF12_05755, CJF12_18305.
- Links 2-Oxoglutarate + L-Tyrosine and L-Glutamate + 3-(4-Hydroxyphenyl)pyruvate. L-Tyrosine + 2-Oxoglutarate <=> 3-(4-Hydroxyphenyl)pyruvate + L-Glutamate (R00734, EC 2.6.1.1). Catalysed by aspartate aminotransferase: CJF12_03385, CJF12_05755, CJF12_18305.
- 2-Oxoglutarate => Succinyl-CoA. 2-Oxoglutarate + CoA + NAD+ <=> Succinyl-CoA + CO2 + NADH + H+ (R08549, EC 1.2.1.105). Catalysed by 2-oxoglutarate dehydrogenase E1 component: CJF12_02950; dihydrolipoyl dehydrogenase: lpdA (CJF12_01410), lpdA (CJF12_02725), lpdA (CJF12_06955); 2-oxoglutarate dehydrogenase E2 component (dihydrolipoamide succinyltransferase): CJF12_02955, CJF12_03040.
- 2-Oxoadipate => Glutaryl-CoA. 2-Oxoadipate + CoA + NAD+ <=> Glutaryl-CoA + CO2 + NADH + H+ (R01933, EC 1.2.1.-). Catalysed by dihydrolipoyl dehydrogenase: lpdA; 2-oxoglutarate dehydrogenase E2 component (dihydrolipoamide succinyltransferase): CJF12_02955, CJF12_03040.
- Pyruvate => Acetyl-CoA. Pyruvate + CoA + NAD+ <=> Acetyl-CoA + CO2 + NADH + H+ (R00209, EC 1.2.1.104). Catalysed by pyruvate dehydrogenase E1 component subunit alpha: pdhA (CJF12_05490); pyruvate dehydrogenase E1 component subunit beta: CJF12_18610; dihydrolipoyl dehydrogenase: lpdA; pyruvate dehydrogenase E2 component (dihydrolipoyllysine-residue acetyltransferase): CJF12_05485.
- 3-Methyl-2-oxobutanoic acid => 2-Methylpropanoyl-CoA. 3-Methyl-2-oxobutanoic acid + CoA + NAD+ <=> 2-Methylpropanoyl-CoA + CO2 + NADH + H+ (R01210, EC 1.2.1.25). Catalysed by dihydrolipoyl dehydrogenase: lpdA; 2-oxoisovalerate dehydrogenase E1 component: CJF12_08000.
- 2-Oxobutanoate <=> (S)-2-Aminobutanoate. (S)-2-Aminobutanoate + 2-Oxoglutarate <=> 2-Oxobutanoate + L-Glutamate (R10991, EC 2.6.1.42). Catalysed by branched-chain amino acid aminotransferase: ilvE, CJF12_05880.
- (S)-3-Methyl-2-oxopentanoic acid => (S)-2-Methylbutanoyl-CoA. (S)-3-Methyl-2-oxopentanoic acid + CoA + NAD+ <=> (S)-2-Methylbutanoyl-CoA + CO2 + NADH + H+ (R03171, EC 1.2.1.25). Catalysed by dihydrolipoyl dehydrogenase: lpdA; 2-oxoisovalerate dehydrogenase E1 component: CJF12_08000.
- Oxaloacetate <=> L-Aspartate. L-Aspartate + 2-Oxoglutarate <=> Oxaloacetate + L-Glutamate (R00355, EC 2.6.1.1). Catalysed by aspartate aminotransferase: CJF12_03385, CJF12_05755, CJF12_18305.
- alpha-Isopropylmalate => (2R,3S)-3-Isopropylmalate. (2R,3S)-3-Isopropylmalate <=> alpha-Isopropylmalate (R10170, EC 4.2.1.33). Catalysed by 3-isopropylmalate/(R)-2-methylmalate dehydratase large subunit: leuC; 3-isopropylmalate/(R)-2-methylmalate dehydratase small subunit: leuD.
- (2R,3S)-3-Isopropylmalate => 4-Methyl-2-oxopentanoate. (2R,3S)-3-Isopropylmalate + NAD+ <=> 4-Methyl-2-oxopentanoate + CO2 + NADH + H+ (R10052, EC 1.1.1.85). Catalysed by 3-isopropylmalate dehydrogenase: leuB.
- 4-Methyl-2-oxopentanoate <=> L-Leucine. L-Leucine + 2-Oxoglutarate <=> 4-Methyl-2-oxopentanoate + L-Glutamate (R01090, EC 2.6.1.42). Catalysed by branched-chain amino acid aminotransferase: ilvE, CJF12_05880.
- 4-Methyl-2-oxopentanoate => 3-Methylbutanoyl-CoA. 4-Methyl-2-oxopentanoate + CoA + NAD+ <=> 3-Methylbutanoyl-CoA + CO2 + NADH + H+ (R01651, EC 1.2.1.25). Catalysed by dihydrolipoyl dehydrogenase: lpdA; 2-oxoisovalerate dehydrogenase E1 component: CJF12_08000.
- 2-(2'-Methylthio)ethylmalic acid <=> 3-(2'-Methylthio)ethylmalic acid (R08620, EC 4.2.1.170). Catalysed by 3-isopropylmalate/(R)-2-methylmalate dehydratase large subunit: leuC.
- Links 2-Oxo-5-methylthiopentanoic acid and Homomethionine. 2-Oxo-5-methylthiopentanoic acid + L-Amino acid <=> Homomethionine + 2-Oxo acid (R08622, EC 2.6.1.-). Catalysed by branched-chain amino acid aminotransferase: ilvE, CJF12_05880.
- 2-(3'-Methylthio)propylmalic acid <=> 3-(3'-Methylthio)propylmalic acid (R08624, EC 4.2.1.170). Catalysed by 3-isopropylmalate/(R)-2-methylmalate dehydratase large subunit: leuC.
- Links 2-Oxo-6-methylthiohexanoic acid and Dihomomethionine. 2-Oxo-6-methylthiohexanoic acid + L-Amino acid <=> Dihomomethionine + 2-Oxo acid (R08626, EC 2.6.1.-). Catalysed by branched-chain amino acid aminotransferase: ilvE, CJF12_05880.
- 2-(4'-Methylthio)butylmalic acid <=> 3-(4'-Methylthio)butylmalic acid (R08628, EC 4.2.1.170). Catalysed by 3-isopropylmalate/(R)-2-methylmalate dehydratase large subunit: leuC.
- 2-(5'-Methylthio)pentylmalic acid <=> 3-(5'-Methylthio)pentylmalic acid (R08634, EC 4.2.1.170). Catalysed by 3-isopropylmalate/(R)-2-methylmalate dehydratase large subunit: leuC.
- 2-(6'-Methylthio)hexylmalic acid <=> 3-(6'-Methylthio)hexylmalic acid (R08641, EC 4.2.1.170). Catalysed by 3-isopropylmalate/(R)-2-methylmalate dehydratase large subunit: leuC.
- 2-(7'-Methylthio)heptylmalic acid <=> 3-(7'-Methylthio)heptylmalic acid (R08645, EC 4.2.1.170). Catalysed by 3-isopropylmalate/(R)-2-methylmalate dehydratase large subunit: leuC.

Modules complete in this genome:
- Valine/isoleucine biosynthesis, pyruvate => valine / 2-oxobutanoate => isoleucine (M00019)
- Citrate cycle, first carbon oxidation, oxaloacetate => 2-oxoglutarate (M00010)
- Citrate cycle, second carbon oxidation, 2-oxoglutarate => oxaloacetate (M00011)
- Leucine biosynthesis, 2-oxoisovalerate => 2-oxoisocaproate (M00432)
- Pyruvate oxidation, pyruvate => acetyl-CoA (M00307)
